Metabolic pathways - Arthrobacter alpinus A3 (part 5 of 7)
KEGG pathway arw01100
Organism: Arthrobacter alpinus A3 (Prokaryotes > Bacteria > Actinomycetota > Arthrobacter)
The steps and any description are KEGG's general ones. This genome's genes are matched to them by orthology.

[Further reactions]
  Pantothenate <=> D-4'-Phosphopantothenate. ATP + Pantothenate <=> ADP + D-4'-Phosphopantothenate (R03018, EC 2.7.1.33). Catalysed by type I pantothenate kinase: MB46_13240.
  L-Ribulose 5-phosphate <=> D-Xylulose 5-phosphate (R05850, EC 5.1.3.4). Catalysed by L-ribulose-5-phosphate 4-epimerase: MB46_12820.
  D-Galacturonate <=> D-Tagaturonate (R01983, EC 5.3.1.12). Catalysed by glucuronate isomerase: MB46_11140.
  Acetoacetate <=> (R)-3-Hydroxybutanoate. (R)-3-Hydroxybutanoate + NAD+ <=> Acetoacetate + NADH + H+ (R01361, EC 1.1.1.30). Catalysed by 3-hydroxybutyrate dehydrogenase: MB46_00815.
  3-Aminopropanal <=> beta-Alanine. 3-Aminopropanal + NAD+ + H2O <=> beta-Alanine + NADH + H+ (R00904, EC 1.2.1.3). Catalysed by aldehyde dehydrogenase (NAD+): MB46_08840.
  8-Amino-7-(carboxyamino)nonanoate <=> Dethiobiotin. 8-Amino-7-(carboxyamino)nonanoate + ATP <=> Dethiobiotin + ADP + Orthophosphate (R12934, EC 6.3.3.3). Catalysed by dethiobiotin synthetase: MB46_09245.
  L-Glutamate + L-Cysteine <=> gamma-L-Glutamyl-L-cysteine. ATP + L-Glutamate + L-Cysteine <=> ADP + Orthophosphate + gamma-L-Glutamyl-L-cysteine (R00894, EC 6.3.2.2). Catalysed by glutamate---cysteine ligase / carboxylate-amine ligase: MB46_00570, MB46_13090.
  1D-myo-Inositol 3-phosphate <=> myo-Inositol. 1D-myo-Inositol 3-phosphate + H2O <=> myo-Inositol + Orthophosphate (R01187, EC 3.1.3.25). Catalysed by myo-inositol-1(or 4)-monophosphatase: MB46_01065, MB46_02975.
  N4-Acetylaminobutanal <=> 4-Acetamidobutanoate. N4-Acetylaminobutanal + NAD+ + H2O <=> 4-Acetamidobutanoate + NADH + H+ (R05050, EC 1.2.1.3). Catalysed by aldehyde dehydrogenase (NAD+): MB46_08840.
  1-Acyl-sn-glycerol 3-phosphate <=> Phosphatidate. Phosphatidate + CoA <=> 1-Acyl-sn-glycerol 3-phosphate + Acyl-CoA (R02241, EC 2.3.1.51). Catalysed by 1-acyl-sn-glycerol-3-phosphate acyltransferase: MB46_04470, MB46_05030, MB46_08330, MB46_09925.
  2,5-Dioxopentanoate <=> 2-Oxoglutarate. 2,5-Dioxopentanoate + NADP+ + H2O <=> 2-Oxoglutarate + NADPH + H+ (R00264, EC 1.2.1.3). Catalysed by aldehyde dehydrogenase (NAD+): MB46_08840.
  (S)-1-Pyrroline-5-carboxylate <=> L-Proline. L-Proline + NAD+ <=> (S)-1-Pyrroline-5-carboxylate + NADH + H+ (R01248, EC 1.5.1.2). Catalysed by pyrroline-5-carboxylate reductase: MB46_17465.
  3-(Methylthio)propanoyl-CoA <=> 3-(Methylthio)acryloyl-CoA. 3-(Methylthio)propanoyl-CoA + Acceptor <=> 3-(Methylthio)acryloyl-CoA + Reduced acceptor (R11130, EC 1.3.99.41). Catalysed by 3-(methylsulfanyl)propanoyl-CoA dehydrogenase: MB46_08415.
  Prephenate <=> Phenylpyruvate. Prephenate <=> Phenylpyruvate + H2O + CO2 (R01373, EC 4.2.1.51). Catalysed by prephenate dehydratase: MB46_15590.
  Phenylpyruvate <=> L-Phenylalanine. L-Phenylalanine + 2-Oxoglutarate <=> Phenylpyruvate + L-Glutamate (R00694, EC 2.6.1.1, 2.6.1.9). Catalysed by aspartate aminotransferase: MB46_13540; histidinol-phosphate aminotransferase: MB46_03965, MB46_16560.
  Prephenate <=> 3-(4-Hydroxyphenyl)pyruvate. Prephenate + NAD+ <=> 3-(4-Hydroxyphenyl)pyruvate + CO2 + NADH + H+ (R01728, EC 1.3.1.12). Catalysed by prephenate dehydrogenase: MB46_04460.
  Phosphatidate <=> CDP-diacylglycerol. CTP + Phosphatidate <=> Diphosphate + CDP-diacylglycerol (R01799, EC 2.7.7.41). Catalysed by phosphatidate cytidylyltransferase: MB46_03510.
  L-Ornithine <=> D-Ornithine (R00672, EC 5.1.1.10). Catalysed by amino-acid racemase: MB46_00520.
  Dihydrolipoylprotein <=> Enzyme N6-(dihydrolipoyl)lysine. Dihydrolipoylprotein + Lipoyl-carrier protein E2 <=> Glycine cleavage system H + Enzyme N6-(dihydrolipoyl)lysine (R12432, EC 2.3.1.204). Catalysed by lipoyl-[GcvH]:protein N-lipoyltransferase: MB46_08770.
  L-Arogenate <=> L-Phenylalanine. L-Arogenate <=> L-Phenylalanine + H2O + CO2 (R00691, EC 4.2.1.51). Catalysed by prephenate dehydratase: MB46_15590.
  UDP-N-acetyl-alpha-D-glucosamine <=> UDP-N-acetyl-D-mannosamine (R00420, EC 5.1.3.14). Catalysed by UDP-N-acetylglucosamine 2-epimerase (non-hydrolysing): MB46_09890, MB46_11475.
  UDP-alpha-D-galactose <=> UDP-alpha-D-galactofuranose (R00505, EC 5.4.99.9). Catalysed by UDP-galactopyranose mutase: MB46_11555.
  Hexadecanoic acid <=> Palmitoyl-CoA. ATP + Hexadecanoic acid + CoA <=> AMP + Palmitoyl-CoA + Diphosphate (R01280, EC 6.2.1.3). Catalysed by long-chain-fatty-acid---CoA ligase: MB46_04040, MB46_04900, MB46_08350.
  D-Ribose 5-phosphate <=> 5-Phospho-alpha-D-ribose 1-diphosphate. ATP + D-Ribose 5-phosphate <=> AMP + 5-Phospho-alpha-D-ribose 1-diphosphate (R01049, EC 2.7.6.1). Catalysed by ribose-phosphate pyrophosphokinase: MB46_02450.
  Plastoquinol + Oxidized plastocyanin => Plastoquinone + Reduced plastocyanin. Plastoquinol + 2 Oxidized plastocyanin + 2 H+ <=> Plastoquinone + 2 Reduced plastocyanin + 4 H+ (R03817, EC 7.1.1.6). Catalysed by cytochrome b6-f complex iron-sulfur subunit: MB46_07855.
  D-Ribose 5-phosphate + D-Glyceraldehyde 3-phosphate + L-Glutamine <=> Pyridoxal phosphate. D-Ribose 5-phosphate + D-Glyceraldehyde 3-phosphate + L-Glutamine <=> Pyridoxal phosphate + L-Glutamate + 3 H2O + Orthophosphate (R10089, EC 4.3.3.6). Catalysed by pyridoxal 5'-phosphate synthase pdxS subunit: MB46_08710; pyridoxal 5'-phosphate synthase pdxT subunit: MB46_08685.
  2-Oxoadipate <=> Glutaryl-CoA. 2-Oxoadipate + CoA + NAD+ <=> Glutaryl-CoA + CO2 + NADH + H+ (R01933, EC 1.2.1.-). Catalysed by dihydrolipoyl dehydrogenase: MB46_08050.
  Cadaverine <=> N-Hydroxycadaverine. Cadaverine + FADH2 + Oxygen <=> N-Hydroxycadaverine + FAD + H2O (R13598, EC 1.14.13.-). Catalysed by putrescine/cadaverine/1,3-diaminopropane N-hydroxylase: MB46_04405.
  Malonyl-[acyl-carrier protein] + Hexadecanoyl-[acp] <=> 3-Oxostearoyl-[acp]. Hexadecanoyl-[acp] + Malonyl-[acyl-carrier protein] <=> 3-Oxostearoyl-[acp] + Acyl-carrier protein + CO2 (R07762, EC 2.3.1.179). Catalysed by 3-oxoacyl-[acyl-carrier-protein] synthase II: MB46_09490.
  3-Oxostearoyl-[acp] <=> (3R)-3-Hydroxyoctadecanoyl-[acyl-carrier protein]. 3-Oxostearoyl-[acp] + NADPH + H+ <=> (3R)-3-Hydroxyoctadecanoyl-[acyl-carrier protein] + NADP+ (R07763, EC 1.1.1.100). Catalysed by 3-oxoacyl-[acyl-carrier protein] reductase: MB46_05215, MB46_05320, MB46_09855, MB46_13865.
  Octanoic acid <=> [Lipoyl-carrier protein E2]-N6-octanoyl-L-lysine. ATP + Octanoic acid + Lipoyl-carrier protein E2 <=> [Lipoyl-carrier protein E2]-N6-octanoyl-L-lysine + AMP + Diphosphate (R12429, EC 6.3.1.20). Catalysed by lipoate---protein ligase: MB46_05255.
  Retinol <=> Retinal. Retinol + NAD+ <=> Retinal + NADH + H+ (R02124, EC 1.1.1.1). Catalysed by alcohol dehydrogenase, propanol-preferring: MB46_02820.
  CoA <=> Acyl-carrier protein. CoA + Apo-[acyl-carrier protein] <=> Adenosine 3',5'-bisphosphate + Acyl-carrier protein (R01625, EC 2.7.8.7, 2.7.8.-). Catalysed by holo-[acyl-carrier protein] synthase: MB46_13230; 4'-phosphopantetheinyl transferase: MB46_04100, MB46_06415.
  Acetoacetyl-CoA <=> Acetoacetate. Succinyl-CoA + Acetoacetate <=> Succinate + Acetoacetyl-CoA (R00410, EC 2.8.3.5). Catalysed by 3-oxoacid CoA-transferase subunit A: MB46_03605; 3-oxoacid CoA-transferase subunit B: MB46_03610.
  Acetoacetyl-CoA <=> (S)-3-Hydroxybutanoyl-CoA. (S)-3-Hydroxybutanoyl-CoA + NADP+ <=> Acetoacetyl-CoA + NADPH + H+ (R01976, EC 1.1.1.157). Catalysed by 3-hydroxybutyryl-CoA dehydrogenase: MB46_01300, MB46_14465.
  (S)-3-Hydroxybutanoyl-CoA <=> (R)-3-Hydroxybutanoyl-CoA (R03276, EC 5.1.2.3). Catalysed by 3-hydroxyacyl-CoA dehydrogenase / enoyl-CoA hydratase / 3-hydroxybutyryl-CoA epimerase: MB46_11900.
  3-Oxopropanoate <=> beta-Alanine. beta-Alanine + 2-Oxoglutarate <=> 3-Oxopropanoate + L-Glutamate (R00908, EC 2.6.1.19, 2.6.1.55). Catalysed by 4-aminobutyrate aminotransferase / (S)-3-amino-2-methylpropionate transaminase / 5-aminovalerate transaminase: MB46_14145; taurine---2-oxoglutarate transaminase: MB46_06130.
  Propanoyl-CoA <=> 2-Methylacetoacetyl-CoA. Propanoyl-CoA + Acetyl-CoA <=> CoA + 2-Methylacetoacetyl-CoA (R00927, EC 2.3.1.16). Catalysed by acetyl-CoA acyltransferase: MB46_07845, MB46_16790.
  Propanoyl-CoA <=> Enzyme N6-(S-propyldihydrolipoyl)lysine. Propanoyl-CoA + Enzyme N6-(dihydrolipoyl)lysine <=> CoA + Enzyme N6-(S-propyldihydrolipoyl)lysine (R10998, EC 2.3.1.168). Catalysed by 2-oxoisovalerate dehydrogenase E2 component (dihydrolipoyl transacylase): MB46_03575, MB46_14360, MB46_16575.
  Fumarate <=> L-Aspartate. L-Aspartate <=> Fumarate + Ammonia (R00490, EC 4.3.1.1). Catalysed by aspartate ammonia-lyase: aspA (MB46_00500), aspA (MB46_01260).
  L-Glutamate <=> L-Glutamine. L-Glutamine + H2O <=> L-Glutamate + Ammonia (R00256, EC 3.5.1.2, 6.3.5.5). Catalysed by glutaminase: MB46_08115; carbamoyl-phosphate synthase large subunit: carB; carbamoyl-phosphate synthase small subunit: MB46_08480; phosphoribosylformylglycinamidine synthase subunit PurQ / glutaminase: MB46_14880.
  L-Glutamate <=> D-Glutamate (R00260, EC 5.1.1.3). Catalysed by glutamate racemase: MB46_10735.
  2-Oxoglutarate <=> L-Glutamate. 2 L-Glutamate + NADP+ <=> L-Glutamine + 2-Oxoglutarate + NADPH + H+ (R00114, EC 1.4.1.13). Catalysed by glutamate synthase (NADPH) large chain: MB46_07620; glutamate synthase (NADPH) small chain: gltD.
  L-Glutamate <=> (S)-1-Pyrroline-5-carboxylate. (S)-1-Pyrroline-5-carboxylate + NAD+ + 2 H2O <=> L-Glutamate + NADH + H+ (R00707, EC 1.2.1.88). Catalysed by RHH-type transcriptional regulator, proline utilization regulon repressor / proline dehydrogenase / delta 1-pyrroline-5-carboxylate dehydrogenase: MB46_13920.
  2-Oxoglutarate <=> L-Glutamate. L-Glutamate + NAD+ + H2O <=> 2-Oxoglutarate + Ammonia + NADH + H+ (R00243, EC 1.4.1.2). Catalysed by glutamate dehydrogenase: MB46_11580.
  Glyoxylate <=> 2-Hydroxy-3-oxopropanoate. 2 Glyoxylate <=> 2-Hydroxy-3-oxopropanoate + CO2 (R00013, EC 4.1.1.47). Catalysed by tartronate-semialdehyde synthase: MB46_14840.
  Glyoxylate <=> Glycolate. Glycolate + NADP+ <=> Glyoxylate + NADPH + H+ (R00465, EC 1.1.1.79). Catalysed by glyoxylate/hydroxypyruvate reductase: MB46_09420.
  (4R)-4-Hydroxy-2-oxoglutarate <=> L-erythro-4-Hydroxyglutamate. L-erythro-4-Hydroxyglutamate + 2-Oxoglutarate <=> (4R)-4-Hydroxy-2-oxoglutarate + L-Glutamate (R05052, EC 2.6.1.1). Catalysed by aspartate aminotransferase: MB46_13540.
  L-erythro-4-Hydroxyglutamate <=> L-1-Pyrroline-3-hydroxy-5-carboxylate. L-1-Pyrroline-3-hydroxy-5-carboxylate + NAD+ + 2 H2O <=> L-erythro-4-Hydroxyglutamate + NADH + H+ (R04444, EC 1.2.1.88). Catalysed by RHH-type transcriptional regulator, proline utilization regulon repressor / proline dehydrogenase / delta 1-pyrroline-5-carboxylate dehydrogenase: MB46_13920.
  L-erythro-4-Hydroxyglutamate <=> L-1-Pyrroline-3-hydroxy-5-carboxylate. L-1-Pyrroline-3-hydroxy-5-carboxylate + NADP+ + 2 H2O <=> L-erythro-4-Hydroxyglutamate + NADPH + H+ (R04445, EC 1.2.1.88). Catalysed by RHH-type transcriptional regulator, proline utilization regulon repressor / proline dehydrogenase / delta 1-pyrroline-5-carboxylate dehydrogenase: MB46_13920.
  L-erythro-4-Hydroxyglutamate <=> L-4-Hydroxyglutamate semialdehyde. L-erythro-4-Hydroxyglutamate + NADH + H+ <=> L-4-Hydroxyglutamate semialdehyde + NAD+ + H2O (R05051, EC 1.2.1.88). Catalysed by RHH-type transcriptional regulator, proline utilization regulon repressor / proline dehydrogenase / delta 1-pyrroline-5-carboxylate dehydrogenase: MB46_13920.
  Glyoxylate <=> Glycolate. Glycolate + Acceptor <=> Glyoxylate + Reduced acceptor (R00476, EC 1.1.99.14). Catalysed by glycolate dehydrogenase FAD-linked subunit: MB46_00065.
  Pyridoxine <=> Pyridoxine phosphate. ATP + Pyridoxine <=> ADP + Pyridoxine phosphate (R01909, EC 2.7.1.35). Catalysed by pyridoxine kinase: MB46_15295.
  Hydroxypyruvate <=> 2-Hydroxy-3-oxopropanoate (R01394, EC 5.3.1.22). Catalysed by hydroxypyruvate isomerase: MB46_14830.
  Glycine <=> L-2-Amino-3-oxobutanoic acid. Acetyl-CoA + Glycine <=> CoA + L-2-Amino-3-oxobutanoic acid (R00371, EC 2.3.1.29). Catalysed by glycine C-acetyltransferase: MB46_03100.
  Glycine <=> L-Threonine. L-Threonine <=> Glycine + Acetaldehyde (R00751, EC 4.1.2.48). Catalysed by threonine aldolase: MB46_07830.
  L-Threonine <=> L-2-Amino-3-oxobutanoic acid. L-Threonine + NAD+ <=> L-2-Amino-3-oxobutanoic acid + NADH + H+ (R01465, EC 1.1.1.103). Catalysed by threonine 3-dehydrogenase: tdh (MB46_03095).
  Pyruvate <=> (S)-Lactate. (S)-Lactate + 2 Ferricytochrome c <=> Pyruvate + 2 Ferrocytochrome c + 2 H+ (R00196, EC 1.1.2.3). Catalysed by L-lactate dehydrogenase (cytochrome): MB46_03660, MB46_12300.
  Acetate <=> Acetyl adenylate. ATP + Acetate <=> Diphosphate + Acetyl adenylate (R00316, EC 6.2.1.1). Catalysed by acetyl-CoA synthetase: MB46_05960, MB46_11280, MB46_17370.
  Acetyl adenylate <=> Acetyl-CoA. Acetyl adenylate + CoA <=> AMP + Acetyl-CoA (R00236, EC 6.2.1.1). Catalysed by acetyl-CoA synthetase: MB46_05960, MB46_11280, MB46_17370.
  Acetaldehyde <=> Acetate. Acetaldehyde + NAD+ + H2O <=> Acetate + NADH + H+ (R00710, EC 1.2.1.3). Catalysed by aldehyde dehydrogenase (NAD+): MB46_08840.
  Acetaldehyde <=> Acetate. Acetaldehyde + NADP+ + H2O <=> Acetate + NADPH + H+ (R00711, EC 1.2.1.-). Catalysed by aldehyde dehydrogenase: MB46_02825.
  Pyruvate <=> Acetyl-CoA. Pyruvate + CoA + NAD+ <=> Acetyl-CoA + CO2 + NADH + H+ (R00209, EC 1.2.1.104). Catalysed by pyruvate dehydrogenase E1 component: MB46_09465, MB46_14775; dihydrolipoyl dehydrogenase: MB46_08050; pyruvate dehydrogenase E2 component (dihydrolipoyllysine-residue acetyltransferase): MB46_08055, MB46_14860.
  Pyruvate <=> (R)-Lactate. (R)-Lactate + Acceptor <=> Pyruvate + Reduced acceptor (R00297, EC 1.1.99.6). Catalysed by D-lactate dehydrogenase: MB46_16660.
  L-Cysteate <=> 3-Sulfopyruvate. L-Cysteate + 2-Oxoglutarate <=> 3-Sulfopyruvate + L-Glutamate (R02433, EC 2.6.1.1). Catalysed by aspartate aminotransferase: MB46_13540.
  D-Alanine <=> D-Alanyl-D-alanine. ATP + 2 D-Alanine <=> ADP + Orthophosphate + D-Alanyl-D-alanine (R01150, EC 6.3.2.4). Catalysed by D-alanine-D-alanine ligase: MB46_09915.
  Pyruvate <=> Mercaptopyruvate. Mercaptopyruvate + Thioredoxin <=> Hydrogen sulfide + Pyruvate + Thioredoxin disulfide (R03105, EC 2.8.1.2). Catalysed by thiosulfate/3-mercaptopyruvate sulfurtransferase: MB46_07790, MB46_11040.
  L-Cysteine <=> D-Cysteine (R00903, EC 5.1.1.10). Catalysed by amino-acid racemase: MB46_00520.
  Pyruvate <=> Acetate. Pyruvate + Ubiquinone + H2O <=> Acetate + Ubiquinol + CO2 (R03145, EC 1.2.5.1). Catalysed by pyruvate dehydrogenase (quinone): MB46_16475.
  3-Sulfinylpyruvate <=> 3-Sulfino-L-alanine. 3-Sulfino-L-alanine + 2-Oxoglutarate <=> 3-Sulfinylpyruvate + L-Glutamate (R02619, EC 2.6.1.1). Catalysed by aspartate aminotransferase: MB46_13540.
  L-Cysteine + [Enzyme]-cysteine <=> [Enzyme]-S-sulfanylcysteine. [Enzyme]-cysteine + L-Cysteine <=> [Enzyme]-S-sulfanylcysteine + L-Alanine (R07460, EC 2.8.1.7). Catalysed by cysteine desulfurase: MB46_10585, MB46_11720.
  Taurine <=> Sulfoacetaldehyde. Taurine + 2-Oxoglutarate <=> Sulfoacetaldehyde + L-Glutamate (R01684, EC 2.6.1.55). Catalysed by taurine---2-oxoglutarate transaminase: MB46_06130.
  Mercaptopyruvate <=> L-Cysteine. L-Cysteine + 2-Oxoglutarate <=> Mercaptopyruvate + Glutamate (R00896, EC 2.6.1.1). Catalysed by aspartate aminotransferase: MB46_13540.
  Phosphoenolpyruvate <=> Pyruvate. Nucleoside triphosphate + Pyruvate <=> NDP + Phosphoenolpyruvate (R02320, EC 2.7.1.40). Catalysed by pyruvate kinase: MB46_07610.
  2-Oxoglutarate <=> Succinyl-CoA. 2-Oxoglutarate + CoA + NAD+ <=> Succinyl-CoA + CO2 + NADH + H+ (R08549, EC 1.2.1.105). Catalysed by dihydrolipoyl dehydrogenase: MB46_08050; multifunctional 2-oxoglutarate metabolism enzyme: kgd.
  D-Glutamate <=> D-Glutamine. D-Glutamine + H2O <=> D-Glutamate + Ammonia (R01579, EC 3.5.1.2). Catalysed by glutaminase: MB46_08115; phosphoribosylformylglycinamidine synthase subunit PurQ / glutaminase: MB46_14880.
  L-Glutamine <=> D-Glutamine (R00579, EC 5.1.1.10). Catalysed by amino-acid racemase: MB46_00520.
  Succinate semialdehyde <=> 2,4-Dihydroxyhept-2-enedioate. Succinate semialdehyde + Pyruvate <=> 2,4-Dihydroxyhept-2-enedioate (R01647, EC 4.1.2.52). Catalysed by 4-hydroxy-2-oxoheptanedioate aldolase: MB46_07090.
  2-Hydroxy-6-oxoocta-2,4,7-trienoate <=> 3-Vinylcatechol. 3-Vinylcatechol + Oxygen <=> 2-Hydroxy-6-oxoocta-2,4,7-trienoate (R05404, EC 1.13.11.2). Catalysed by catechol 2,3-dioxygenase: MB46_09595.
  2-Methylpropanoyl-CoA <=> 2-Methylprop-2-enoyl-CoA. 2-Methylpropanoyl-CoA + Acceptor <=> 2-Methylprop-2-enoyl-CoA + Reduced acceptor (R02661, EC 1.3.8.5, 1.3.8.7). Catalysed by acyl-CoA dehydrogenase: MB46_16780; short-chain 2-methylacyl-CoA dehydrogenase: MB46_03600.
  2-Methylprop-2-enoyl-CoA <=> (S)-3-Hydroxyisobutyryl-CoA. 2-Methylprop-2-enoyl-CoA + H2O <=> (S)-3-Hydroxyisobutyryl-CoA (R04224, EC 4.2.1.17). Catalysed by 3-hydroxyacyl-CoA dehydrogenase / enoyl-CoA hydratase / 3-hydroxybutyryl-CoA epimerase: MB46_11900.
  (S)-3-Hydroxyisobutyrate <=> (S)-Methylmalonate semialdehyde. (S)-3-Hydroxyisobutyrate + NAD+ <=> (S)-Methylmalonate semialdehyde + NADH + H+ (R05066, EC 1.1.1.31). Catalysed by 3-hydroxyisobutyrate dehydrogenase: MB46_00825, MB46_01430, MB46_11870.
  (S)-Methylmalonate semialdehyde <=> Propanoyl-CoA. (S)-Methylmalonate semialdehyde + CoA + NAD+ <=> Propanoyl-CoA + CO2 + NADH + H+ (R00935, EC 1.2.1.27). Catalysed by malonate-semialdehyde dehydrogenase (acetylating) / methylmalonate-semialdehyde dehydrogenase: MB46_00295, MB46_06135.
  (S)-Methylmalonate semialdehyde <=> Methylmalonate. (S)-Methylmalonate semialdehyde + NAD+ + H2O <=> Methylmalonate + NADH + H+ (R03869, EC 1.2.1.3). Catalysed by aldehyde dehydrogenase (NAD+): MB46_08840.
  (S)-Methylmalonate semialdehyde <=> L-3-Aminoisobutanoate. L-3-Aminoisobutanoate + 2-Oxoglutarate <=> (S)-Methylmalonate semialdehyde + L-Glutamate (R04188, EC 2.6.1.22). Catalysed by 4-aminobutyrate aminotransferase / (S)-3-amino-2-methylpropionate transaminase / 5-aminovalerate transaminase: MB46_14145.
  2-Methylpropanoyl-CoA <=> [Dihydrolipoyllysine-residue (2-methylpropanoyl)transferase] S-(2-methylpropanoyl)dihydrolipoyllysine. 2-Methylpropanoyl-CoA + Enzyme N6-(dihydrolipoyl)lysine <=> CoA + [Dihydrolipoyllysine-residue (2-methylpropanoyl)transferase] S-(2-methylpropanoyl)dihydrolipoyllysine (R02662, EC 2.3.1.168). Catalysed by 2-oxoisovalerate dehydrogenase E2 component (dihydrolipoyl transacylase): MB46_03575, MB46_14360, MB46_16575.
  D-Phenylalanine <=> Phenylpyruvate. D-Phenylalanine + H2O + Quinone <=> Phenylpyruvate + Ammonia + Hydroquinone (R01374, EC 1.4.5.1). Catalysed by D-amino-acid dehydrogenase: MB46_17615.
  2,5-Dihydroxybenzoate <=> Maleylpyruvate. 2,5-Dihydroxybenzoate + Oxygen <=> Maleylpyruvate (R02656, EC 1.13.11.4). Catalysed by gentisate 1,2-dioxygenase: MB46_06825.
  Maleylpyruvate <=> 3-Fumarylpyruvate (R03868, EC 5.2.1.4). Catalysed by maleylpyruvate isomerase: MB46_04175, MB46_06835, MB46_19695.
  3-Fumarylpyruvate <=> Fumarate + Pyruvate. 3-Fumarylpyruvate + H2O <=> Fumarate + Pyruvate (R01085, EC 3.7.1.5). Catalysed by acylpyruvate hydrolase: MB46_06830.
  Mandelonitrile <=> Prunasin. Prunasin + H2O <=> Mandelonitrile + D-Glucose (R02558, EC 3.2.1.21). Catalysed by beta-glucosidase: MB46_14520; beta-glucosidase: MB46_06310, MB46_10975.
  Prunasin <=> Amygdalin. Prunasin + D-Glucose <=> Amygdalin + H2O (R02985, EC 3.2.1.21). Catalysed by beta-glucosidase: MB46_14520; beta-glucosidase: MB46_06310, MB46_10975.
  Quercetin <=> Isoquercitrin. Isoquercitrin + H2O <=> Quercetin + beta-D-Glucose (R13065, EC 3.2.1.21). Catalysed by beta-glucosidase: MB46_14520; beta-glucosidase: MB46_06310, MB46_10975.
  Itaconate <=> Itaconyl-CoA. ATP + Itaconate + CoA <=> ADP + Orthophosphate + Itaconyl-CoA (R02404, EC 6.2.1.5). Catalysed by succinyl-CoA synthetase alpha subunit: MB46_01085; succinyl-CoA synthetase beta subunit: MB46_01080.
  2-Deoxy-5-keto-D-gluconic acid 6-phosphate <=> 2-Deoxy-5-keto-D-gluconic acid. 2-Deoxy-5-keto-D-gluconic acid + ATP <=> 2-Deoxy-5-keto-D-gluconic acid 6-phosphate + ADP (R05661, EC 2.7.1.92). Catalysed by 5-dehydro-2-deoxygluconokinase: MB46_00280.
  D-Fructose 6-phosphate <=> D-Fructose 1,6-bisphosphate. Diphosphate + D-Fructose 6-phosphate <=> Orthophosphate + D-Fructose 1,6-bisphosphate (R00764, EC 2.7.1.90). Catalysed by ATP-dependent phosphofructokinase / diphosphate-dependent phosphofructokinase: MB46_13565.
  D-Ribulose 5-phosphate <=> D-Ribulose. ATP + D-Ribulose <=> ADP + D-Ribulose 5-phosphate (R01526, EC 2.7.1.16). Catalysed by L-ribulokinase: MB46_12825.
  GTP <=> Guanosine 3'-diphosphate 5'-triphosphate. ATP + GTP <=> AMP + Guanosine 3'-diphosphate 5'-triphosphate (R00429, EC 2.7.6.5). Catalysed by GTP diphosphokinase / guanosine-3',5'-bis(diphosphate) 3'-diphosphatase: MB46_08645; GTP pyrophosphokinase: MB46_03230.
  Guanosine 3'-diphosphate 5'-triphosphate <=> Guanosine 3',5'-bis(diphosphate). Guanosine 3'-diphosphate 5'-triphosphate + H2O <=> Guanosine 3',5'-bis(diphosphate) + Orthophosphate (R03409, EC 3.6.1.11, 3.6.1.40). Catalysed by exopolyphosphatase / guanosine-5'-triphosphate,3'-diphosphate pyrophosphatase: MB46_02015, MB46_17455.
  Guanosine 3',5'-bis(diphosphate) <=> GDP. Guanosine 3',5'-bis(diphosphate) + H2O <=> GDP + Diphosphate (R00336, EC 3.1.7.2). Catalysed by GTP diphosphokinase / guanosine-3',5'-bis(diphosphate) 3'-diphosphatase: MB46_08645.
  GDP <=> GTP. GTP + Pyruvate <=> GDP + Phosphoenolpyruvate (R00430, EC 2.7.1.40). Catalysed by pyruvate kinase: MB46_07610.
  GTP <=> 3',5'-Cyclic GMP. GTP <=> 3',5'-Cyclic GMP + Diphosphate (R00434, EC 4.6.1.1). Catalysed by adenylate cyclase: MB46_02900.
  Guanine <=> GMP. GMP + Diphosphate <=> Guanine + 5-Phospho-alpha-D-ribose 1-diphosphate (R01229, EC 2.4.2.8). Catalysed by hypoxanthine phosphoribosyltransferase: MB46_15495.
  Xanthine <=> Xanthosine 5'-phosphate. Xanthosine 5'-phosphate + Diphosphate <=> Xanthine + 5-Phospho-alpha-D-ribose 1-diphosphate (R02142, EC 2.4.2.8). Catalysed by hypoxanthine phosphoribosyltransferase: MB46_15495.
  Xanthosine 5'-phosphate <=> Xanthosine. Xanthosine 5'-phosphate + H2O <=> Xanthosine + Orthophosphate (R02719, EC 3.1.3.5). Catalysed by 5'-nucleotidase: MB46_18940; 5'-nucleotidase: MB46_14950.
  Xanthosine <=> Xanthine. Xanthosine + Orthophosphate <=> Xanthine + alpha-D-Ribose 1-phosphate (R02297, EC 2.4.2.1). Catalysed by purine-nucleoside phosphorylase: MB46_02760.
  dGTP <=> dGMP. dGTP + H2O <=> dGMP + Diphosphate (R01855, EC 3.6.1.-). Catalysed by XTP/dITP diphosphohydrolase: MB46_10715.
  dGTP <=> Deoxyguanosine. dGTP + H2O <=> Deoxyguanosine + Triphosphate (R01856, EC 3.1.5.1). Catalysed by dGTPase: MB46_03295.
  Deoxyguanosine <=> dGMP. dGMP + H2O <=> Deoxyguanosine + Orthophosphate (R01968, EC 3.1.3.5). Catalysed by 5'-nucleotidase: MB46_18940; 5'-nucleotidase: MB46_14950.
  Deoxyguanosine <=> Guanine. Deoxyguanosine + Orthophosphate <=> Guanine + 2-Deoxy-D-ribose 1-phosphate (R01969, EC 2.4.2.1). Catalysed by purine-nucleoside phosphorylase: MB46_02760.
  Dihydrofolate <=> Folate. Dihydrofolate + NAD+ <=> Folate + NADH + H+ (R02235, EC 1.5.1.3). Catalysed by dihydrofolate reductase: MB46_13680.
  Folate <=> Tetrahydrofolate. Tetrahydrofolate + 2 NAD+ <=> Folate + 2 NADH + 2 H+ (R00937, EC 1.5.1.3). Catalysed by dihydrofolate reductase: MB46_13680.
  Tetrahydrofolate <=> 10-Formyltetrahydrofolate. 10-Formyltetrahydrofolate + H2O <=> Formate + Tetrahydrofolate (R00944, EC 3.5.1.10). Catalysed by formyltetrahydrofolate deformylase: purU (MB46_01835), MB46_12275.
  Folinic acid <=> 5,10-Methenyltetrahydrofolate. ATP + Folinic acid + H+ <=> ADP + Orthophosphate + 5,10-Methenyltetrahydrofolate (R02301, EC 6.3.3.2). Catalysed by 5-formyltetrahydrofolate cyclo-ligase: MB46_12940.
  Tetrahydrofolate <=> 10-Formyltetrahydrofolate. L-Methionyl-tRNA + 10-Formyltetrahydrofolate <=> Tetrahydrofolate + N-Formylmethionyl-tRNA (R03940, EC 2.1.2.9). Catalysed by methionyl-tRNA formyltransferase: MB46_07725.
  Tetrahydrofolate <=> 5,10-Methenyltetrahydrofolate. 5'-Phosphoribosylglycinamide + 5,10-Methenyltetrahydrofolate + H2O <=> 5'-Phosphoribosyl-N-formylglycinamide + Tetrahydrofolate (R04326, EC 2.1.2.2). Catalysed by phosphoribosylglycinamide formyltransferase 1: MB46_01590.
  Folate <=> Tetrahydrofolate. Tetrahydrofolate + 2 NADP+ <=> Folate + 2 NADPH + 2 H+ (R00940, EC 1.5.1.3). Catalysed by dihydrofolate reductase: MB46_13680.
  Dihydrofolate <=> Folate. Dihydrofolate + NADP+ <=> Folate + NADPH + H+ (R02236, EC 1.5.1.3). Catalysed by dihydrofolate reductase: MB46_13680.
  L-Methionine <=> Methanethiol. O-Acetyl-L-homoserine + Methanethiol <=> L-Methionine + Acetate (R00651, EC 2.5.1.49). Catalysed by O-acetylhomoserine (thiol)-lyase: MB46_03195, MB46_05950.
  Thiosulfate <=> Sulfite. Thiosulfate + Cyanide ion <=> Sulfite + Thiocyanate (R01931, EC 2.8.1.1). Catalysed by thiosulfate/3-mercaptopyruvate sulfurtransferase: MB46_07790, MB46_11040.
  Adenylyl sulfate <=> P1,P4-Bis(5'-adenosyl)tetraphosphate. Adenylyl sulfate + ATP <=> Sulfate + P1,P4-Bis(5'-adenosyl)tetraphosphate (R01618, EC 2.7.7.53). Catalysed by ATP adenylyltransferase: MB46_08720.
  Adenosine <=> Adenine. Adenosine + Orthophosphate <=> Adenine + alpha-D-Ribose 1-phosphate (R01561, EC 2.4.2.1). Catalysed by purine-nucleoside phosphorylase: MB46_02760; purine-nucleoside/S-methyl-5'-thioadenosine phosphorylase / adenosine deaminase: MB46_08220.
  AMP <=> Adenine. AMP + Diphosphate <=> Adenine + 5-Phospho-alpha-D-ribose 1-diphosphate (R00190, EC 2.4.2.7). Catalysed by adenine phosphoribosyltransferase: MB46_04200.
  P1,P4-Bis(5'-adenosyl)tetraphosphate <=> ADP. ADP + ATP <=> Orthophosphate + P1,P4-Bis(5'-adenosyl)tetraphosphate (R00126, EC 2.7.7.53). Catalysed by ATP adenylyltransferase: MB46_08720.
  ATP <=> 3',5'-Cyclic AMP. ATP <=> 3',5'-Cyclic AMP + Diphosphate (R00089, EC 4.6.1.1). Catalysed by adenylate cyclase: MB46_02900.
  3',5'-Cyclic AMP <=> AMP. 3',5'-Cyclic AMP + H2O <=> AMP (R00191, EC 3.1.4.53). Catalysed by 3',5'-cyclic-AMP phosphodiesterase: MB46_06595, MB46_10560.
  dATP <=> dADP. dATP + Pyruvate <=> dADP + Phosphoenolpyruvate (R01138, EC 2.7.1.40). Catalysed by pyruvate kinase: MB46_07610.
  dADP <=> dAMP. ATP + dAMP <=> ADP + dADP (R01547, EC 2.7.4.3). Catalysed by adenylate kinase: MB46_13335.
  dAMP <=> Deoxyadenosine. dAMP + H2O <=> Deoxyadenosine + Orthophosphate (R02088, EC 3.1.3.5). Catalysed by 5'-nucleotidase: MB46_18940; 5'-nucleotidase: MB46_14950.
  Deoxyadenosine <=> Deoxyinosine. Deoxyadenosine + H2O <=> Deoxyinosine + Ammonia (R02556, EC 3.5.4.4). Catalysed by adenosine deaminase: MB46_01980.
  Deoxyadenosine <=> Adenine. Deoxyadenosine + Orthophosphate <=> Adenine + 2-Deoxy-D-ribose 1-phosphate (R02557, EC 2.4.2.1). Catalysed by purine-nucleoside phosphorylase: MB46_02760.
  Dimethyl sulfone <=> Methanesulfonic acid. Dimethyl sulfone + 2 Reduced FMN + 2 Oxygen <=> Methanesulfonic acid + Formaldehyde + 2 FMN + 2 H2O (R10203, EC 1.14.14.35). Catalysed by dimethylsulfone monooxygenase: MB46_05955.
  Methanesulfonic acid <=> Sulfite. Methanesulfonic acid + Reduced FMN + Oxygen <=> FMN + Sulfite + H2O + Formaldehyde (R10206, EC 1.14.14.34, 1.14.14.5). Catalysed by FMN reductase: MB46_01270; alkanesulfonate monooxygenase: MB46_06890.
  1-(5'-Phosphoribosyl)-5-amino-4-imidazolecarboxamide <=> 5-Amino-4-imidazolecarboxyamide. 1-(5'-Phosphoribosyl)-5-amino-4-imidazolecarboxamide + Diphosphate <=> 5-Amino-4-imidazolecarboxyamide + 5-Phospho-alpha-D-ribose 1-diphosphate (R04378, EC 2.4.2.7). Catalysed by adenine phosphoribosyltransferase: MB46_04200.
  Inosine <=> Hypoxanthine. Inosine + H2O <=> Hypoxanthine + D-Ribose (R01770, EC 3.2.2.2). Catalysed by inosine/uridine nucleosidase: rihB (MB46_15430).
  Hypoxanthine <=> Adenine. Adenine + H2O <=> Hypoxanthine + Ammonia (R01244, EC 3.5.4.2). Catalysed by adenine deaminase: MB46_15760.
  Hypoxanthine <=> Deoxyinosine. Deoxyinosine + Orthophosphate <=> Hypoxanthine + 2-Deoxy-D-ribose 1-phosphate (R02748, EC 2.4.2.1). Catalysed by purine-nucleoside phosphorylase: MB46_02760.
  IMP <=> Hypoxanthine. IMP + Diphosphate <=> Hypoxanthine + 5-Phospho-alpha-D-ribose 1-diphosphate (R01132, EC 2.4.2.8). Catalysed by hypoxanthine phosphoribosyltransferase: MB46_15495.
  IMP <=> GMP. IMP + Ammonia + NADP+ <=> GMP + NADPH + H+ (R01134, EC 1.7.1.7). Catalysed by GMP reductase: MB46_11195.
  Dimethylallyl diphosphate <=> tRNA containing 6-isopentenyladenosine. Dimethylallyl diphosphate + tRNA adenine <=> Diphosphate + tRNA containing 6-isopentenyladenosine (R01122, EC 2.5.1.75). Catalysed by tRNA dimethylallyltransferase: MB46_03930.
  3-Methyl-2-oxobutanoic acid <=> L-Valine. L-Valine + Pyruvate <=> 3-Methyl-2-oxobutanoic acid + L-Alanine (R01215, EC 2.6.1.66). Catalysed by alanine-synthesizing transaminase: MB46_04910, MB46_12685.
  3-Methyl-2-oxobutanoic acid <=> [Dihydrolipoyllysine-residue (2-methylpropanoyl)transferase] S-(2-methylpropanoyl)dihydrolipoyllysine. 3-Methyl-2-oxobutanoic acid + Enzyme N6-(lipoyl)lysine <=> [Dihydrolipoyllysine-residue (2-methylpropanoyl)transferase] S-(2-methylpropanoyl)dihydrolipoyllysine + CO2 (R01701, EC 1.2.4.4). Catalysed by 2-oxoisovalerate dehydrogenase E1 component subunit alpha: MB46_03565, MB46_14370, MB46_16565; 2-oxoisovalerate dehydrogenase E1 component subunit beta: MB46_03570, MB46_14365, MB46_16570.
  2-Oxobutanoate <=> 2-(alpha-Hydroxypropyl)thiamine diphosphate. 2-Oxobutanoate + Thiamin diphosphate <=> 2-(alpha-Hydroxypropyl)thiamine diphosphate + CO2 (R10996, EC 1.2.4.4). Catalysed by 2-oxoisovalerate dehydrogenase E1 component subunit alpha: MB46_03565, MB46_14370, MB46_16565; 2-oxoisovalerate dehydrogenase E1 component subunit beta: MB46_03570, MB46_14365, MB46_16570.
  2-(alpha-Hydroxypropyl)thiamine diphosphate <=> Enzyme N6-(S-propyldihydrolipoyl)lysine. 2-(alpha-Hydroxypropyl)thiamine diphosphate + Enzyme N6-(lipoyl)lysine <=> Enzyme N6-(S-propyldihydrolipoyl)lysine + Thiamin diphosphate (R10997, EC 1.2.4.4). Catalysed by 2-oxoisovalerate dehydrogenase E1 component subunit alpha: MB46_03565, MB46_14370, MB46_16565; 2-oxoisovalerate dehydrogenase E1 component subunit beta: MB46_03570, MB46_14365, MB46_16570.
  (S)-3-Methyl-2-oxopentanoic acid <=> [Dihydrolipoyllysine-residue (2-methylpropanoyl)transferase] S-(2-methylbutanoyl)dihydrolipoyllysine. (S)-3-Methyl-2-oxopentanoic acid + Enzyme N6-(lipoyl)lysine <=> [Dihydrolipoyllysine-residue (2-methylpropanoyl)transferase] S-(2-methylbutanoyl)dihydrolipoyllysine + CO2 (R04225, EC 1.2.4.4). Catalysed by 2-oxoisovalerate dehydrogenase E1 component subunit alpha: MB46_03565, MB46_14370, MB46_16565; 2-oxoisovalerate dehydrogenase E1 component subunit beta: MB46_03570, MB46_14365, MB46_16570.
